model_modified (SysBioChalmers/EnzymeConstrained_humanModels): Protein degradation
Organism: Homo sapiens
7 reactions and 15 genes.

1. HMR_5261
   antichymotrypsin + 211 ATP + 211 H2O → 211 ADP + 34 alanine + 16 arginine + 19 asparagine + 25 aspartate + 3 cysteine + 29 glutamate + 17 glutamine + 16 glycine + 9 histidine + 20 isoleucine + 59 leucine + 26 lysine + 14 methionine + 25 phenylalanine + 211 Pi + 16 proline + 30 serine + 29 threonine + 3 tryptophan + 9 tyrosine + 24 valine  (lysosome)
   Genes: CTSA or LGMN or CTSZ or CTSH or CTSC or CTSD or CTSL or CTSV or CTSK or CTSS or CTSB or TPP1 or CTSO

2. HMR_5263
   antitrypsin + 209 ATP + 209 H2O → 209 ADP + 26 alanine + 7 arginine + 19 asparagine + 24 aspartate + 3 cysteine + 32 glutamate + 18 glutamine + 24 glycine + 13 histidine + 20 isoleucine + 51 leucine + 34 lysine + 10 methionine + 27 phenylalanine + 209 Pi + 19 proline + 25 serine + 30 threonine + 3 tryptophan + 6 tyrosine + 27 valine  (lysosome)
   Genes: CTSA or LGMN or CTSZ or CTSH or CTSC or CTSD or CTSL or CTSV or CTSK or CTSS or CTSB or TPP1 or CTSO

3. HMR_5267
   43 ATP + 43 H2O + mitoApo-[ACP] → 43 ADP + 3 alanine + arginine + asparagine + 13 aspartate + cysteine + 9 glutamate + 3 glutamine + 3 glycine + histidine + 8 isoleucine + 10 leucine + 7 lysine + 5 methionine + 3 phenylalanine + 43 Pi + 5 proline + 3 serine + threonine + 4 tyrosine + 6 valine  (mitochondria)

4. HMR_5274
   203 ATP + 203 H2O + haptoglobin → 203 ADP + 30 alanine + 9 arginine + 21 asparagine + 25 aspartate + 12 cysteine + 25 glutamate + 17 glutamine + 31 glycine + 13 histidine + 18 isoleucine + 31 leucine + 35 lysine + 5 methionine + 8 phenylalanine + 203 Pi + 21 proline + 18 serine + 22 threonine + 8 tryptophan + 21 tyrosine + 36 valine  (lysosome)
   Genes: CTSA or LGMN or CTSZ or CTSH or CTSC or CTSD or CTSL or CTSV or CTSK or CTSS or CTSB or TPP1 or CTSO

5. HMR_5282
   apoE + 158 ATP + 158 H2O → 158 ADP + 39 alanine + 34 arginine + asparagine + 11 aspartate + 2 cysteine + 40 glutamate + 32 glutamine + 18 glycine + 2 histidine + 2 isoleucine + 41 leucine + 13 lysine + 8 methionine + 4 phenylalanine + 158 Pi + 8 proline + 14 serine + 12 threonine + 8 tryptophan + 4 tyrosine + 24 valine  (lysosome)
   Genes: CTSA or LGMN or CTSZ or CTSH or CTSC or CTSD or CTSL or CTSV or CTSK or CTSS or CTSB or TPP1 or CTSO

6. HMR_5284
   apoA1 + 133 ATP + 133 H2O → 133 ADP + 23 alanine + 17 arginine + 5 asparagine + 16 aspartate + 30 glutamate + 19 glutamine + 11 glycine + 6 histidine + 41 leucine + 22 lysine + 4 methionine + 8 phenylalanine + 133 Pi + 10 proline + 16 serine + 12 threonine + 5 tryptophan + 7 tyrosine + 15 valine  (lysosome)
   Genes: CTSA or LGMN or CTSZ or CTSH or CTSC or CTSD or CTSL or CTSV or CTSK or CTSS or CTSB or TPP1 or CTSO

7. HMR_5288, EC 4.2.1.134
   175 ATP + glycogenin + 175 H2O → 175 ADP + 22 alanine + 12 arginine + 12 asparagine + 26 aspartate + 6 cysteine + 15 glutamate + 14 glutamine + 18 glycine + 9 histidine + 12 isoleucine + 39 leucine + 18 lysine + 8 methionine + 20 phenylalanine + 175 Pi + 15 proline + 31 serine + 25 threonine + 7 tryptophan + 13 tyrosine + 28 valine  (cytosol)
   Genes: HACD1 or HACD2
   Evidence: PMID 10395894, 10721716, 15489334, 8602861, 8661012

Genes: CTSA, LGMN, CTSZ, CTSH, CTSC, CTSD, CTSL, CTSV, CTSK, CTSS, CTSB, TPP1, CTSO, HACD1, HACD2